Squalene and cholesterol synthesis in Staphylococcus epidermidis NIHLM087
Subsystem of AGORA2 Staphylococcus epidermidis NIHLM087, a genome-scale metabolic model of Staphylococcus epidermidis NIHLM087, version 2.01. It holds 7 reactions and 16 genes.

- Farnesyl diphosphate <-> alpha-Farnesene + Diphosphate in the cytosol. (2E,6E)-farnesyl-diphosphate diphosphate-lyase(alpha-farnesene-forming), encoded by HMPREF9993_RS04100 or WP_002493595.1.
- 2 H+ + Hydroxymethylglutaryl-CoA + 2 NADH -> CoA + (R)-mevalonate + 2 NAD+ in the cytosol. Hydroxymethylglutaryl CoA reductase (ir) (EC 1.1.1.88), encoded by HMPREF9993_RS05245.
- ATP + (R)-mevalonate -> (R)-5-phosphonatomevalonate(3-) + ADP + H+ in the cytosol. Mevalonate Kinase (ATP) Cytosol, encoded by (HMPREF9993_RS02070 or WP_002494201.1) or (HMPREF9993_RS09530 or WP_002494080.1).
- (R)-5-phosphonatomevalonate(3-) + ATP -> (R)-5-Diphosphomevalonate + ADP in the cytosol. Phosphomevalonate Kinase, Cytosol, encoded by WP_002474425.1 or HMPREF9993_RS02080.
- (R)-5-Diphosphomevalonate + ATP -> ADP + CO2 + Isopentenyl diphosphate + phosphate in the cytosol. Diphosphomevalonate Decarboxylase, Cytosol, encoded by (HMPREF9993_RS02075 or WP_002494202.1) or WP_002493969.1.
- Isopentenyl diphosphate <-> Dimethylallyl diphosphate in the cytosol. Isopentenyl-Diphosphate D-Isomerase (EC 5.3.3.2), encoded by HMPREF9993_RS08610 or HMPREF9993_RS06110.
- CoA + H+ + Hydroxymethylglutaryl-CoA <-> Acetoacetyl-CoA + Acetyl-CoA + H2O in the cytosol. Hydroxymethylglutaryl CoA synthase (EC 2.3.3.10), encoded by WP_002493278.1 or HMPREF9993_RS05240.